One subsystem of SRR9220419.asm1 (Gibbons-Lab/2021_microbiome_course_data), a genome-scale metabolic model of an organism or community that the file does not name: 4 reactions and 2 genes.
The model file names no subsystems; reactions are grouped by the subsystem or pathway that their identifiers have in BiGG, VMH, KEGG or MetaCyc, so a group may be only a fragment of its pathway.

1. DACL
   4-aminobenzoate-glutamate + H2O + H+ ⇌ 4-Aminobenzoate + D-Glutamate  (cytosol)

2. Dihydropteroate synthase
   2 Amino 4 hydroxy 6 hydroxymethyl 7 8 dihydropteridine + 4-Aminobenzoate → Dihydropteroate + H2O  (cytosol)
   Genes: k141_57_78

3. Dihydroneopterin aldolase
   Dihydroneopterin → 2 Amino 4 hydroxy 6 hydroxymethyl 7 8 dihydropteridine + Glycolaldehyde  (cytosol)
   Genes: k141_31_8

4. PABB, EC 2.6.1.85
   Chorismate + Ammonium → 4-amino-4-deoxychorismate + H2O  (cytosol)

Genes: k141_31_8, k141_57_78

Subsystem: Folate biosynthesis